Urea cycle in Shigella flexneri 2747 71
Subsystem of AGORA2 Shigella flexneri 2747 71, a genome-scale metabolic model of Shigella flexneri 2747 71, version 2.01. It holds 7 reactions and 13 genes.

- Acetyl-CoA + L-glutamate -> N-acetyl-L-glutamate(2-) + Coenzyme A + proton in the cytosol. N-acetylglutamate synthase (EC 2.3.1.1), encoded by 766157.3.3329_1.peg.
- N(2)-acetyl-L-ornithine + Water <-> Acetate + Ornithine in the cytosol. Acetylornithine deacetylase, reversible (EC 3.5.1.14, 3.5.1.16), encoded by 766157.3.1612.peg or 766157.3.1771_10.peg or 766157.3.1772_10.peg or 766157.3.3166_14.peg or 766157.3.3167.peg or 766157.3.4790.peg.
- Carbamoyl phosphate + Ornithine <-> L-citrulline + proton + hydrogenphosphate in the cytosol. ornithine carbamoyltransferase (EC 2.1.3.3), encoded by 766157.3.4911_21.peg.
- proton + Ornithine -> Carbon dioxide + Putrescine in the cytosol. Ornithine Decarboxylase (EC 4.1.1.17), encoded by SF274771_0741 or SF274771_3559 or SF274771_0740.
- S-Adenosylmethioninamine + Putrescine -> 5-Methylthioadenosine + proton + Spermidine in the cytosol. Spermidine Synthase (EC 2.5.1.16), encoded by SF274771_0116.
- 2-acetamido-5-oxopentanoate + Nicotinamide adenine dinucleotide phosphate + hydrogenphosphate <-> N-acetyl-L-gamma-glutamyl phosphate(3-) + proton + Nicotinamide adenine dinucleotide phosphate - reduced in the cytosol. N-acetyl-g-glutamyl-phosphate reductase (EC 1.2.1.38), encoded by 766157.3.4042.peg.
- L-Glutamate 5-semialdehyde -> 1-Pyrroline-5-carboxylate + Water + proton in the cytosol. L-Glutamate 5-Semialdehyde Dehydratase (Spontaneous), no gene assigned.